# Biosynthesis of secondary metabolites - Cardiocondyla obscurior (part 1 of 2)
KEGG pathway cobs01110
Organism: Cardiocondyla obscurior (Eukaryotes > Animals > Insects > Hymenoptera)
The steps and any description are KEGG's general ones. This genome's genes are matched to them by orthology.
Only part of this genome's gene assignments is listed here.
Class: Pathway map

[C5 isoprenoid biosynthesis, mevalonate pathway (module M00095, complete in this genome)]
Step 1: Acetyl-CoA <=> Acetoacetyl-CoA. 2 Acetyl-CoA <=> CoA + Acetoacetyl-CoA (R00238, EC 2.3.1.16, 2.3.1.9). Catalysed by acetyl-CoA C-acetyltransferase: Acat1 (139103884), Acat2 (139105997); acetyl-CoA acyltransferase 2: Yip2 (139101166); acetyl-CoA acyltransferase: Mtpbeta (139113624).
Step 2: Acetoacetyl-CoA + Acetyl-CoA <=> (S)-3-Hydroxy-3-methylglutaryl-CoA. (S)-3-Hydroxy-3-methylglutaryl-CoA + CoA <=> Acetyl-CoA + H2O + Acetoacetyl-CoA (R01978, EC 2.3.3.10). Catalysed by hydroxymethylglutaryl-CoA synthase: 139103947, Hmgs (139111554).
Step 3: (S)-3-Hydroxy-3-methylglutaryl-CoA <=> (R)-Mevalonate. (R)-Mevalonate + CoA + 2 NADP+ <=> (S)-3-Hydroxy-3-methylglutaryl-CoA + 2 NADPH + 2 H+ (R02082, EC 1.1.1.34). Catalysed by hydroxymethylglutaryl-CoA reductase (NADPH): Hmgcr (139102365).
Step 4: (R)-Mevalonate <=> (R)-5-Phosphomevalonate. ATP + (R)-Mevalonate <=> ADP + (R)-5-Phosphomevalonate (R02245, EC 2.7.1.36). Catalysed by mevalonate kinase: 139104102.
Step 5: (R)-5-Phosphomevalonate <=> (R)-5-Diphosphomevalonate. ATP + (R)-5-Phosphomevalonate <=> ADP + (R)-5-Diphosphomevalonate (R03245, EC 2.7.4.2). Catalysed by phosphomevalonate kinase: Pmvk (139106695).
Step 6: (R)-5-Diphosphomevalonate <=> Isopentenyl diphosphate. ATP + (R)-5-Diphosphomevalonate <=> ADP + Orthophosphate + Isopentenyl diphosphate + CO2 (R01121, EC 4.1.1.33). Catalysed by diphosphomevalonate decarboxylase: Mvd (139108608).
Step 7: Isopentenyl diphosphate <=> Dimethylallyl diphosphate (R01123, EC 5.3.3.2). Catalysed by isopentenyl-diphosphate Delta-isomerase: Idi (139104209).

[C10-C20 isoprenoid biosynthesis, non-plant eukaryotes (module M00367, complete in this genome)]
Step 1: Dimethylallyl diphosphate + Isopentenyl diphosphate <=> Geranyl diphosphate. Dimethylallyl diphosphate + Isopentenyl diphosphate <=> Diphosphate + Geranyl diphosphate (R01658, EC 2.5.1.1). Catalysed by farnesyl diphosphate synthase: 139111470; geranylgeranyl diphosphate synthase, type III: Qm (139110599).
Step 2: Geranyl diphosphate + Isopentenyl diphosphate <=> trans,trans-Farnesyl diphosphate. Geranyl diphosphate + Isopentenyl diphosphate <=> Diphosphate + trans,trans-Farnesyl diphosphate (R02003, EC 2.5.1.10). Catalysed by farnesyl diphosphate synthase: 139111470; geranylgeranyl diphosphate synthase, type III: Qm.
Step 3: trans,trans-Farnesyl diphosphate + Isopentenyl diphosphate <=> Geranylgeranyl diphosphate. trans,trans-Farnesyl diphosphate + Isopentenyl diphosphate <=> Diphosphate + Geranylgeranyl diphosphate (R02061, EC 2.5.1.29). Catalysed by geranylgeranyl diphosphate synthase, type III: Qm.

[Heme biosynthesis, plants and bacteria, glutamate => heme (module M00121, partly present)]
Step 1: L-Glutamate <=> L-Glutamyl-tRNA(Glu). tRNA(Glu) + L-Glutamate + ATP <=> L-Glutamyl-tRNA(Glu) + Diphosphate + AMP (R05578, EC 6.1.1.17). Catalysed by glutamyl-tRNA synthetase: Glurs-m (139106237); bifunctional glutamyl/prolyl-tRNA synthetase: Gluprors (139106342).
Step 2: L-Glutamyl-tRNA(Glu) <=> (S)-4-Amino-5-oxopentanoate. Reaction R04109.
Step 3: (S)-4-Amino-5-oxopentanoate <=> 5-Aminolevulinate. Reaction R02272.
Step 4: 5-Aminolevulinate <=> Porphobilinogen. Reaction R00036.
Step 5: Porphobilinogen <=> Hydroxymethylbilane. 4 Porphobilinogen + H2O <=> Hydroxymethylbilane + 4 Ammonia (R00084, EC 2.5.1.61). Catalysed by hydroxymethylbilane synthase: L(3)02640 (139110108).
Step 6: Hydroxymethylbilane <=> Uroporphyrinogen III. Hydroxymethylbilane <=> Uroporphyrinogen III + H2O (R03165, EC 4.2.1.75). Catalysed by uroporphyrinogen-III synthase: Uros1 (139101785).
Step 7: Uroporphyrinogen III <=> Coproporphyrinogen III. Uroporphyrinogen III <=> Coproporphyrinogen III + 4 CO2 (R03197, EC 4.1.1.37). Catalysed by uroporphyrinogen decarboxylase: Urod (139113632).
Step 8: Coproporphyrinogen III <=> Protoporphyrinogen IX. Coproporphyrinogen III + Oxygen <=> Protoporphyrinogen IX + 2 CO2 + 2 H2O (R03220, EC 1.3.3.3). Catalysed by coproporphyrinogen III oxidase: Coprox (139110373).
Step 9: Protoporphyrinogen IX <=> Protoporphyrin. Protoporphyrinogen IX + 3 Oxygen <=> Protoporphyrin + 3 Hydrogen peroxide (R03222, EC 1.3.3.4). Catalysed by protoporphyrinogen/coproporphyrinogen III oxidase: Ppox (139103190).
Step 10: Protoporphyrin <=> Heme. Protoporphyrin + Fe2+ <=> Heme + 2 H+ (R00310, EC 4.98.1.1). Catalysed by protoporphyrin/coproporphyrin ferrochelatase: Fech (139111293).

[Photorespiration (module M00532, partly present)]
Step 1: D-Ribulose 1,5-bisphosphate <=> 2-Phosphoglycolate + 3-Phospho-D-glycerate. Reaction R03140.
Step 2: 2-Phosphoglycolate <=> Glycolate. 2-Phosphoglycolate + H2O <=> Glycolate + Orthophosphate (R01334, EC 3.1.3.18). Catalysed by phosphoglycolate phosphatase: 139112277.
Step 3: Glycolate + Oxygen <=> Glyoxylate + Hydrogen peroxide (R00475, EC 1.1.3.15). Catalysed by (S)-2-hydroxy-acid oxidase: Hao (139113155).
Step 4: Hydrogen peroxide <=> Oxygen. 2 Hydrogen peroxide <=> Oxygen + 2 H2O (R00009, EC 1.11.1.6). Catalysed by catalase: Cat (139108528).
Step 5: From the product of step 3: Glyoxylate + L-Glutamate <=> 2-Oxoglutarate + Glycine. Glycine + 2-Oxoglutarate <=> Glyoxylate + L-Glutamate (R00372, EC 2.6.1.44). Catalysed by alanine-glyoxylate transaminase / serine-glyoxylate transaminase / serine-pyruvate transaminase: Agxt (139102070).
  Alternative to step 5: Glyoxylate => Glycine. L-Alanine + Glyoxylate <=> Pyruvate + Glycine (R00369, EC 2.6.1.44). Catalysed by alanine-glyoxylate transaminase / serine-glyoxylate transaminase / serine-pyruvate transaminase: Agxt.
Step 6: Glycine <=> L-Serine. 5,10-Methylenetetrahydrofolate + Glycine + H2O <=> Tetrahydrofolate + L-Serine (R00945, EC 2.1.2.1). Catalysed by glycine hydroxymethyltransferase: Shmt (139108938).
Step 7: L-Serine + Glyoxylate <=> Hydroxypyruvate + Glycine (R00588, EC 2.6.1.45). Catalysed by alanine-glyoxylate transaminase / serine-glyoxylate transaminase / serine-pyruvate transaminase: Agxt.
Step 8: Hydroxypyruvate <=> D-Glycerate. Reaction R01388 or R01392.
Step 9: D-Glycerate <=> 3-Phospho-D-glycerate. Reaction R01514.
Step 10: From the product of step 7: Glycine <=> Ammonia. Glycine + Tetrahydrofolate + NAD+ <=> 5,10-Methylenetetrahydrofolate + Ammonia + CO2 + NADH + H+ (R01221, EC 1.4.1.27). Catalysed by glycine cleavage system P protein (glycine dehydrogenase): 139109824; dihydrolipoyl dehydrogenase: 139103990; glycine cleavage system T protein (aminomethyltransferase): 139104823; glycine cleavage system H protein: Ppl (139111432).

[Ornithine-ammonia cycle (module M00978, partly present)]
Step 1: Ammonia <=> L-Glutamine. ATP + L-Glutamate + Ammonia <=> ADP + Orthophosphate + L-Glutamine (R00253, EC 6.3.1.2). Catalysed by glutamine synthetase: Gs2 (139112311).
Step 2: L-Glutamine <=> Carbamoyl phosphate. 2 ATP + L-Glutamine + HCO3- + H2O <=> 2 ADP + Orthophosphate + L-Glutamate + Carbamoyl phosphate (R00575, EC 6.3.5.5). Catalysed by carbamoyl-phosphate synthase / aspartate carbamoyltransferase / dihydroorotase: Rudimentary (139108900).
Step 3: Carbamoyl phosphate <=> L-Citrulline. Reaction R01398.
Step 4: L-Citrulline <=> N-(L-Arginino)succinate. ATP + L-Citrulline + L-Aspartate <=> AMP + Diphosphate + N-(L-Arginino)succinate (R01954, EC 6.3.4.5). Catalysed by argininosuccinate synthase: Ass (139107313).
Step 5: N-(L-Arginino)succinate <=> L-Arginine. N-(L-Arginino)succinate <=> Fumarate + L-Arginine (R01086, EC 4.3.2.1). Catalysed by argininosuccinate lyase: Argl (139107291).
Step 6: L-Arginine <=> CO2 + Ammonia. Reaction R13308.

[Further reactions]
  4,4-Dimethyl-5alpha-cholesta-8,14,24-trien-3beta-ol <=> 14-Demethyllanosterol. 14-Demethyllanosterol + NADP+ <=> 4,4-Dimethyl-5alpha-cholesta-8,14,24-trien-3beta-ol + NADPH + H+ (R05639, EC 1.3.1.70). Catalysed by Delta14-sterol reductase (lamin-B receptor): Lbr (139109450).
  4-Coumarate <=> p-Coumaroyl-CoA. ATP + 4-Coumarate + CoA <=> AMP + Diphosphate + p-Coumaroyl-CoA (R01616, EC 6.2.1.12). Catalysed by 4-coumarate--CoA ligase: 139105028, 139106890, 139110014.
  3-Methyl-2-oxobutanoic acid <=> L-Valine. L-Valine + 2-Oxoglutarate <=> 3-Methyl-2-oxobutanoic acid + L-Glutamate (R01214, EC 2.6.1.42). Catalysed by branched-chain amino acid aminotransferase: Bcat (139105910).
  (S)-3-Methyl-2-oxopentanoic acid <=> L-Isoleucine. L-Isoleucine + 2-Oxoglutarate <=> (S)-3-Methyl-2-oxopentanoic acid + L-Glutamate (R02199, EC 2.6.1.42). Catalysed by branched-chain amino acid aminotransferase: Bcat.
  Riboflavin <=> FMN. ATP + Riboflavin <=> ADP + FMN (R00549, EC 2.7.1.26). Catalysed by riboflavin kinase: Rfk (139104687).
  FMN <=> FAD. ATP + FMN <=> Diphosphate + FAD (R00161, EC 2.7.7.2). Catalysed by FAD synthetase: 139107597.
  4-Hydroxybenzoate + all-trans-Polyprenyl diphosphate <=> 4-Hydroxy-3-polyprenylbenzoate. all-trans-Polyprenyl diphosphate + 4-Hydroxybenzoate <=> 4-Hydroxy-3-polyprenylbenzoate + Diphosphate (R05000, EC 2.5.1.39). Catalysed by 4-hydroxybenzoate polyprenyltransferase: Coq2 (139107427).
  2-Methoxy-6-all-trans-polyprenyl-1,4-benzoquinol <=> 5-Methoxy-2-methyl-3-(all-trans-polyprenyl)benzene-1,4-diol. S-Adenosyl-L-methionine + 2-Methoxy-6-all-trans-polyprenyl-1,4-benzoquinol <=> S-Adenosyl-L-homocysteine + 5-Methoxy-2-methyl-3-(all-trans-polyprenyl)benzene-1,4-diol (R09737, EC 2.1.1.201). Catalysed by 2-methoxy-6-polyprenyl-1,4-benzoquinol methylase: Coq5 (139104883).
  D-Fructose 6-phosphate <=> D-Mannose 6-phosphate. D-Mannose 6-phosphate <=> D-Fructose 6-phosphate (R00772, EC 5.3.1.8). Catalysed by mannose-6-phosphate isomerase: Mpi (139102879).
  D-Mannose 6-phosphate <=> D-Mannose 1-phosphate (R01818, EC 5.4.2.8). Catalysed by phosphomannomutase: Pmm2 (139110759).
  D-Mannose 1-phosphate <=> GDP-mannose. GTP + D-Mannose 1-phosphate <=> Diphosphate + GDP-mannose (R00885, EC 2.7.7.13). Catalysed by mannose-1-phosphate guanylyltransferase: Gmppb (139102111), Gmppa (139107536).
  Glycine <=> 5-Aminolevulinate. Succinyl-CoA + Glycine <=> 5-Aminolevulinate + CoA + CO2 (R00830, EC 2.3.1.37). Catalysed by 5-aminolevulinate synthase: Alas (139103721).
  L-Methionine <=> S-Adenosyl-L-methionine. Orthophosphate + Diphosphate + S-Adenosyl-L-methionine <=> ATP + L-Methionine + H2O (R00177, EC 2.5.1.6). Catalysed by S-adenosylmethionine synthetase: Sam-s (139109746).
  L-Tryptophan <=> Tryptamine. L-Tryptophan <=> Tryptamine + CO2 (R00685, EC 4.1.1.105, 4.1.1.28). Catalysed by aromatic-L-amino-acid/L-tryptophan decarboxylase: Ddc (139102453), 139106238.
  Acetyl-CoA + Oxaloacetate <=> Citrate. Citrate + CoA <=> Acetyl-CoA + H2O + Oxaloacetate (R00351, EC 2.3.3.1). Catalysed by citrate synthase: Kdn (139113364).
  (S)-Malate <=> Oxaloacetate. (S)-Malate + NAD+ <=> Oxaloacetate + NADH + H+ (R00342, EC 1.1.1.37). Catalysed by malate dehydrogenase: Mdh1 (139109641); malate dehydrogenase: Mdh2 (139113110).
  Amylose <=> Starch (R02110, EC 2.4.1.18). Catalysed by 1,4-alpha-glucan branching enzyme: Agbe (139105576).
  L-Aspartate <=> beta-Alanine. L-Aspartate <=> beta-Alanine + CO2 (R00489, EC 4.1.1.11, 4.1.1.15). Catalysed by glutamate decarboxylase: Gad1 (139105195); sulfinoalanine decarboxylase / aspartate 1-decarboxylase: Black (139101413).
  Phenylpyruvate <=> L-Phenylalanine. L-Phenylalanine + 2-Oxoglutarate <=> Phenylpyruvate + L-Glutamate (R00694, EC 2.6.1.1, 2.6.1.5). Catalysed by tyrosine aminotransferase: Tat (139102500); aspartate aminotransferase, cytoplasmic: Got1 (139109678); aspartate aminotransferase, mitochondrial: Got2 (139113164).
  trans,trans-Farnesyl diphosphate <=> ditrans,polycis-Polyprenyl diphosphate. trans,trans-Farnesyl diphosphate + n Isopentenyl diphosphate <=> ditrans,polycis-Polyprenyl diphosphate + n Diphosphate (R05556, EC 2.5.1.87). Catalysed by ditrans,polycis-polyprenyl diphosphate synthase: Dhdds (139104858); dehydrodolichyl diphosphate syntase complex subunit NUS1: Tango14 (139105666).
  trans,trans-Farnesyl diphosphate <=> all-trans-Decaprenyl diphosphate. trans,trans-Farnesyl diphosphate + 7 Isopentenyl diphosphate <=> all-trans-Decaprenyl diphosphate + 7 Diphosphate (R09249, EC 2.5.1.91). Catalysed by decaprenyl-diphosphate synthase subunit 1: Qless (139110194); decaprenyl-diphosphate synthase subunit 2: Pdss2 (139110489).
  trans,trans-Farnesyl diphosphate <=> S-Farnesyl protein. trans,trans-Farnesyl diphosphate + Protein-cysteine <=> S-Farnesyl protein + Diphosphate (R09844, EC 2.5.1.58). Catalysed by protein farnesyltransferase subunit beta: Fntb (139110068); protein farnesyltransferase/geranylgeranyltransferase type-1 subunit alpha: Fnta (139113132).
  S-Farnesyl protein <=> Protein C-terminal S-farnesyl-L-cysteine. S-Farnesyl protein + H2O <=> Protein C-terminal S-farnesyl-L-cysteine + Peptide (R09845, EC 3.4.24.84). Catalysed by STE24 endopeptidase: 139111075; intramembrane prenyl-peptidase: Sras (139105915).
  Protein C-terminal S-farnesyl-L-cysteine <=> Protein C-terminal S-farnesyl-L-cysteine methyl ester. S-Adenosyl-L-methionine + Protein C-terminal S-farnesyl-L-cysteine <=> S-Adenosyl-L-homocysteine + Protein C-terminal S-farnesyl-L-cysteine methyl ester (R04496, EC 2.1.1.100). Catalysed by protein-S-isoprenylcysteine O-methyltransferase: Ste14 (139111332).
  Farnesylcysteine <=> 2-trans,6-trans-Farnesal. Farnesylcysteine + Oxygen + H2O <=> 2-trans,6-trans-Farnesal + L-Cysteine + Hydrogen peroxide (R09562, EC 1.8.3.5, 1.8.3.6). Catalysed by prenylcysteine oxidase / farnesylcysteine lyase: 139108620.
  Acyl-carrier protein + Malonyl-CoA <=> Malonyl-[acyl-carrier protein]. Malonyl-CoA + Acyl-carrier protein <=> CoA + Malonyl-[acyl-carrier protein] (R01626, EC 2.3.1.39). Catalysed by [acyl-carrier-protein] S-malonyltransferase: Beg (139112043).
  Acetyl-CoA + Oxaloacetate <=> Citrate. ATP + Citrate + CoA <=> ADP + Orthophosphate + Acetyl-CoA + Oxaloacetate (R00352, EC 2.3.3.8). Catalysed by ATP citrate (pro-S)-lyase: Atpcl (139107819).
  Acetyl-CoA <=> Malonyl-CoA. ATP + Acetyl-CoA + HCO3- <=> ADP + Orthophosphate + Malonyl-CoA (R00742, EC 6.4.1.2). Catalysed by acetyl-CoA carboxylase / biotin carboxylase 1: Acc (139113316).
  Acetaldehyde <=> Acetate. Acetaldehyde + NAD+ + H2O <=> Acetate + NADH + H+ (R00710, EC 1.2.1.3). Catalysed by aldehyde dehydrogenase (NAD+): 139103531, Aldh (139109345); aldehyde dehydrogenase family 7 member A1: Aldh7a1 (139110185).
  Acetate <=> Acetyl-CoA. ATP + Acetate + CoA <=> AMP + Diphosphate + Acetyl-CoA (R00235, EC 6.2.1.1). Catalysed by acetyl-CoA synthetase: Accoas (139106985).
  Propanoyl-CoA + Acetyl-CoA <=> 2-Methylacetoacetyl-CoA. Propanoyl-CoA + Acetyl-CoA <=> CoA + 2-Methylacetoacetyl-CoA (R00927, EC 2.3.1.16). Catalysed by acetyl-CoA acyltransferase 2: Yip2; acetyl-CoA acyltransferase: Mtpbeta.
  trans-Cinnamate <=> Cinnamoyl-CoA. ATP + trans-Cinnamate + CoA <=> AMP + Diphosphate + Cinnamoyl-CoA (R02255, EC 6.2.1.12). Catalysed by 4-coumarate--CoA ligase: 139105028, 139106890, 139110014.
  Very-long-chain acyl-CoA + Malonyl-CoA <=> Very-long-chain 3-oxoacyl-CoA. Very-long-chain acyl-CoA + Malonyl-CoA <=> Very-long-chain 3-oxoacyl-CoA + CO2 + CoA (R10825, EC 2.3.1.199). Catalysed by elongation of very long chain fatty acids protein 6: 139111299; elongation of very long chain fatty acids protein 4: 139109728.
  Malonyl-CoA <=> Dodecanoyl-[acyl-carrier protein]. Malonyl-CoA + Acetyl-CoA <=> Dodecanoyl-[acyl-carrier protein] (R11671). Catalysed by [acyl-carrier-protein] S-malonyltransferase: Beg.
  4-Hydroxybenzoate + all-trans-Nonaprenyl diphosphate <=> 3-Nonaprenyl-4-hydroxybenzoate. all-trans-Nonaprenyl diphosphate + 4-Hydroxybenzoate <=> Diphosphate + 3-Nonaprenyl-4-hydroxybenzoate (R07273, EC 2.5.1.39). Catalysed by 4-hydroxybenzoate polyprenyltransferase: Coq2.
  L-Aspartate <=> Oxaloacetate. L-Aspartate + 2-Oxoglutarate <=> Oxaloacetate + L-Glutamate (R00355, EC 2.6.1.1). Catalysed by aspartate aminotransferase, cytoplasmic: Got1; aspartate aminotransferase, mitochondrial: Got2.
  Pyruvate <=> Acetyl-CoA. Pyruvate + CoA + NAD+ <=> Acetyl-CoA + CO2 + NADH + H+ (R00209, EC 1.2.1.104). Catalysed by pyruvate dehydrogenase E1 component subunit alpha: 139109396; pyruvate dehydrogenase E1 component subunit beta: Pdhb (139103075); dihydrolipoyl dehydrogenase: 139103990; pyruvate dehydrogenase E2 component (dihydrolipoyllysine-residue acetyltransferase): Muc (139102863), 139107087.
  Oxaloacetate <=> Phosphoenolpyruvate. GTP + Oxaloacetate <=> GDP + Phosphoenolpyruvate + CO2 (R00431, EC 4.1.1.32). Catalysed by phosphoenolpyruvate carboxykinase (GTP): 139109154.
  Oxaloacetate <=> Phosphoenolpyruvate. ITP + Oxaloacetate <=> IDP + Phosphoenolpyruvate + CO2 (R00726, EC 4.1.1.32). Catalysed by phosphoenolpyruvate carboxykinase (GTP): 139109154.
  Caffeate <=> Caffeoyl-CoA. ATP + Caffeate + CoA <=> AMP + Diphosphate + Caffeoyl-CoA (R01943, EC 6.2.1.12). Catalysed by 4-coumarate--CoA ligase: 139105028, 139106890, 139110014.
  Ferulate <=> Feruloyl-CoA. ATP + Ferulate + CoA <=> AMP + Diphosphate + Feruloyl-CoA (R02194, EC 6.2.1.12). Catalysed by 4-coumarate--CoA ligase: 139105028, 139106890, 139110014.
  Sinapyl alcohol <=> Syringyl lignin (R03919, EC 1.11.1.7). Catalysed by peroxidase: 139103698; peroxiredoxin 6: Prx6a (139106973).
  Sinapate <=> Sinapoyl-CoA. ATP + Sinapate + CoA <=> AMP + Diphosphate + Sinapoyl-CoA (R02221, EC 6.2.1.12). Catalysed by 4-coumarate--CoA ligase: 139105028, 139106890, 139110014.
  5-Hydroxyferulic acid <=> 5-Hydroxyferuloyl-CoA. 5-Hydroxyferulic acid + CoA + ATP <=> 5-Hydroxyferuloyl-CoA + AMP + Diphosphate (R06583, EC 6.2.1.12). Catalysed by 4-coumarate--CoA ligase: 139105028, 139106890, 139110014.
  3,4-Dihydroxy-L-phenylalanine <=> Dopamine. 3,4-Dihydroxy-L-phenylalanine <=> Dopamine + CO2 (R02080, EC 4.1.1.28). Catalysed by aromatic-L-amino-acid/L-tryptophan decarboxylase: Ddc, 139106238.
  L-Tyrosine <=> 3-(4-Hydroxyphenyl)pyruvate. L-Tyrosine + 2-Oxoglutarate <=> 3-(4-Hydroxyphenyl)pyruvate + L-Glutamate (R00734, EC 2.6.1.1, 2.6.1.5). Catalysed by tyrosine aminotransferase: Tat; aspartate aminotransferase, cytoplasmic: Got1; aspartate aminotransferase, mitochondrial: Got2.
  L-Tyrosine <=> Tyramine. L-Tyrosine <=> Tyramine + CO2 (R00736, EC 4.1.1.28). Catalysed by aromatic-L-amino-acid/L-tryptophan decarboxylase: Ddc, 139106238.
  L-Tyrosine <=> 3,4-Dihydroxy-L-phenylalanine. L-Tyrosine + Tetrahydrobiopterin + Oxygen <=> 3,4-Dihydroxy-L-phenylalanine + 4a-Hydroxytetrahydrobiopterin (R07212, EC 1.14.16.2). Catalysed by tyrosine 3-monooxygenase: Ple (139105862).
  Coniferyl alcohol <=> Guaiacyl lignin (R02596, EC 1.11.1.7). Catalysed by peroxidase: 139103698; peroxiredoxin 6: Prx6a.
  4-Coumaryl alcohol <=> p-Hydroxyphenyl lignin (R04007, EC 1.11.1.7). Catalysed by peroxidase: 139103698; peroxiredoxin 6: Prx6a.
  Dimethylallyl diphosphate <=> tRNA containing 6-isopentenyladenosine. Dimethylallyl diphosphate + tRNA adenine <=> Diphosphate + tRNA containing 6-isopentenyladenosine (R01122, EC 2.5.1.75). Catalysed by tRNA dimethylallyltransferase: 139109355.
  Menaquinol <=> 2,3-Epoxymenaquinone. 2,3-Epoxymenaquinone + Gla protein + H2O <=> Menaquinol + Gla protein precursor + CO2 + Oxygen (R09991, EC 4.1.1.90). Catalysed by vitamin K-dependent gamma-carboxylase: 139112525.
  Menaquinone <=> 2,3-Epoxymenaquinone. 2,3-Epoxymenaquinone + Dithiothreitol <=> Menaquinone + Oxidized dithiothreitol + H2O (R09992, EC 1.17.4.4). Catalysed by vitamin-K-epoxide reductase (warfarin-sensitive): Vkor (139109686).
  Phylloquinone <=> Vitamin K1 epoxide. Phylloquinone + Oxidized dithiothreitol + H2O <=> Vitamin K1 epoxide + Dithiothreitol (R03511, EC 1.17.4.4). Catalysed by vitamin-K-epoxide reductase (warfarin-sensitive): Vkor.
  Phylloquinol <=> Vitamin K1 epoxide. Gla protein + Vitamin K1 epoxide + H2O <=> Gla protein precursor + Phylloquinol + CO2 + Oxygen (R05144, EC 4.1.1.90). Catalysed by vitamin K-dependent gamma-carboxylase: 139112525.
  L-Histidine <=> Histamine. L-Histidine <=> Histamine + CO2 (R01167, EC 4.1.1.22). Catalysed by histidine decarboxylase: Hdc (139103466).
  L-Glutamate <=> 2-Oxoglutarate. 2 L-Glutamate + NAD+ <=> L-Glutamine + 2-Oxoglutarate + NADH + H+ (R00093, EC 1.4.1.14). Catalysed by glutamate synthase (NADH): 139113719.
  2-Oxoglutarate <=> Succinyl-CoA. 2-Oxoglutarate + CoA + NAD+ <=> Succinyl-CoA + CO2 + NADH + H+ (R08549, EC 1.2.1.105). Catalysed by 2-oxoglutarate dehydrogenase E1 component: Nc73ef (139108936); dihydrolipoyl dehydrogenase: 139103990; 2-oxoglutarate dehydrogenase E2 component (dihydrolipoamide succinyltransferase): 139102073.
  L-Glutamate <=> L-Glutamyl 5-phosphate. ATP + L-Glutamate <=> ADP + L-Glutamyl 5-phosphate (R00239, EC 2.7.2.11). Catalysed by delta-1-pyrroline-5-carboxylate synthetase: P5cs (139108587).
  Uroporphyrinogen I <=> Coproporphyrinogen I. Uroporphyrinogen I <=> Coproporphyrinogen I + 4 CO2 (R04972, EC 4.1.1.37). Catalysed by uroporphyrinogen decarboxylase: Urod.
  Coproporphyrinogen III <=> Coproporphyrin III. Coproporphyrinogen III + 3 Oxygen <=> Coproporphyrin III + 3 Hydrogen peroxide (R04178, EC 1.3.3.15). Catalysed by protoporphyrinogen/coproporphyrinogen III oxidase: Ppox.
  Heme <=> Heme O. Heme + H2O + trans,trans-Farnesyl diphosphate <=> Heme O + Diphosphate (R07411, EC 2.5.1.141). Catalysed by heme o synthase: Cox10 (139102878).
  Heme O <=> Heme A. Heme O + H2O + 2 Acceptor <=> Heme A + 2 Reduced acceptor (R07412, EC 1.17.99.9). Catalysed by heme a synthase: 139104101.
  3-Phospho-D-glycerate <=> 3-Phospho-D-glyceroyl phosphate. ATP + 3-Phospho-D-glycerate <=> ADP + 3-Phospho-D-glyceroyl phosphate (R01512, EC 2.7.2.3). Catalysed by phosphoglycerate kinase: Pgk (139112500).
  3-Phospho-D-glycerate <=> 3-Phosphonooxypyruvate. 3-Phospho-D-glycerate + NAD+ <=> 3-Phosphonooxypyruvate + NADH + H+ (R01513, EC 1.1.1.95). Catalysed by D-3-phosphoglycerate dehydrogenase / 2-oxoglutarate reductase: 139109537.
  L-Serine <=> Pyruvate. L-Serine <=> Pyruvate + Ammonia (R00220, EC 4.3.1.19). Catalysed by threonine dehydratase: 139107415.
  L-Serine <=> O-Phospho-L-serine. O-Phospho-L-serine + H2O <=> L-Serine + Orthophosphate (R00582, EC 3.1.3.3). Catalysed by phosphoserine phosphatase: Aay (139110655).
  O-Phospho-L-serine <=> 3-Phosphonooxypyruvate. O-Phospho-L-serine + 2-Oxoglutarate <=> 3-Phosphonooxypyruvate + L-Glutamate (R04173, EC 2.6.1.52). Catalysed by phosphoserine aminotransferase: 139111581.
  L-Serine <=> L-Cysteine. L-Serine + Hydrogen sulfide <=> L-Cysteine + H2O (R00891, EC 4.2.1.22). Catalysed by cystathionine beta-synthase: Cbs (139102592).
  L-Serine <=> L-Cystathionine. L-Serine + L-Homocysteine <=> L-Cystathionine + H2O (R01290, EC 4.2.1.22). Catalysed by cystathionine beta-synthase: Cbs.
  L-Cystathionine <=> L-Cysteine. L-Cystathionine + H2O <=> L-Cysteine + Ammonia + 2-Oxobutanoate (R01001, EC 4.4.1.1). Catalysed by cystathionine gamma-lyase: 139103871, Cth (139108629).
  L-Cystathionine <=> L-Homocysteine. L-Cystathionine + H2O <=> L-Homocysteine + Ammonia + Pyruvate (R01286, EC 4.4.1.13). Catalysed by kynurenine---oxoglutarate transaminase / cysteine-S-conjugate beta-lyase / glutamine---phenylpyruvate transaminase: Kyat (139104218).
  2-Oxo-5-methylthiopentanoic acid <=> Homomethionine. 2-Oxo-5-methylthiopentanoic acid + L-Amino acid <=> Homomethionine + 2-Oxo acid (R08622, EC 2.6.1.-). Catalysed by branched-chain amino acid aminotransferase: Bcat.
  D-Glycerate <=> 2-Phospho-D-glycerate. D-Glycerate + ATP <=> 2-Phospho-D-glycerate + ADP (R08572, EC 2.7.1.165). Catalysed by glycerate 2-kinase: 139106609.
  2-Phospho-D-glycerate <=> Phosphoenolpyruvate. 2-Phospho-D-glycerate <=> Phosphoenolpyruvate + H2O (R00658, EC 4.2.1.11). Catalysed by enolase 1/2/3: Eno (139113179).
  2-Phospho-D-glycerate <=> 3-Phospho-D-glycerate (R01518, EC 5.4.2.11). Catalysed by 2,3-bisphosphoglycerate-dependent phosphoglycerate mutase: Pglym78 (139106747).
  Ammonia <=> L-Glutamine. L-Glutamine + H2O <=> L-Glutamate + Ammonia (R00256, EC 3.5.1.2, 6.3.5.5). Catalysed by glutaminase: Gls (139102582); carbamoyl-phosphate synthase / aspartate carbamoyltransferase / dihydroorotase: Rudimentary.
  L-Proline <=> (S)-1-Pyrroline-5-carboxylate. L-Proline + NAD+ <=> (S)-1-Pyrroline-5-carboxylate + NADH + H+ (R01248, EC 1.5.1.2). Catalysed by pyrroline-5-carboxylate reductase: P5cr (139107714), 139113867.
  L-Proline <=> (S)-1-Pyrroline-5-carboxylate. L-Proline + NADP+ <=> (S)-1-Pyrroline-5-carboxylate + NADPH + H+ (R01251, EC 1.5.1.2). Catalysed by pyrroline-5-carboxylate reductase: P5cr, 139113867.
  L-Proline <=> (S)-1-Pyrroline-5-carboxylate. L-Proline + Quinone <=> (S)-1-Pyrroline-5-carboxylate + Hydroquinone (R01253, EC 1.5.5.2). Catalysed by proline dehydrogenase: Slga (139104048).
  ATP + Glycerol <=> ADP + sn-Glycerol 3-phosphate (R00847, EC 2.7.1.30). Catalysed by glycerol kinase: 139106612, 139109451, Gk1 (139112040).
  ADP <=> ATP. ATP + H2O <=> ADP + Orthophosphate (R00086, EC 3.6.1.15). Catalysed by nucleoside-triphosphatase: 139113877.
  ATP + 1-Acylglycerol <=> ADP + 1-Acyl-sn-glycerol 3-phosphate (R02757, EC 2.7.1.94). Catalysed by acylglycerol kinase: Mulk (139111957).
  Links 1-Acylglycerol and Glycerol. 1-Acylglycerol + H2O <=> Glycerol + Fatty acid (R01351, EC 3.1.1.23). Catalysed by abhydrolase domain-containing protein 16A: 139104976.
  Links Glycerol and D-Glyceraldehyde. Glycerol + NAD+ <=> D-Glyceraldehyde + NADH + H+ (R01036, EC 1.1.1.21). Catalysed by aldehyde reductase: 139110737.
  Links D-Glyceraldehyde and D-Glycerate. D-Glyceraldehyde + NAD+ + H2O <=> D-Glycerate + NADH + H+ (R01752, EC 1.2.1.3). Catalysed by aldehyde dehydrogenase (NAD+): 139103531, Aldh; aldehyde dehydrogenase family 7 member A1: Aldh7a1.
  Links Triacylglycerol and 1,2-Diacyl-sn-glycerol. Triacylglycerol + H2O <=> 1,2-Diacyl-sn-glycerol + Fatty acid (R02250, EC 3.1.1.3). Catalysed by pancreatic triacylglycerol lipase: 139102015, 139110264; patatin-like phospholipase domain-containing protein 2: Bmm (139110587).
  1,2-Diacyl-sn-glycerol <=> Phosphatidate. Phosphatidate + H2O <=> 1,2-Diacyl-sn-glycerol + Orthophosphate (R02239, EC 3.1.3.4). Catalysed by phospholipid phosphatase: 139106902, Wun (139113462); phosphatidate phosphatase LPIN: Lpin (139108339); diacylglycerol diphosphate phosphatase / phosphatidate phosphatase: 139106633.
  Phosphatidylserine <=> Phosphatidylethanolamine. Phosphatidylserine <=> Phosphatidylethanolamine + CO2 (R02055, EC 4.1.1.65). Catalysed by phosphatidylserine decarboxylase: Pisd (139113238).
  Phosphatidylethanolamine <=> Phosphatidate. Phosphatidylethanolamine + H2O <=> Ethanolamine + Phosphatidate (R02051, EC 3.1.4.4). Catalysed by phospholipase D1/2: Pld (139113773); phospholipase D3/4: 139111907.
  Phosphatidate <=> CDP-diacylglycerol. CTP + Phosphatidate <=> Diphosphate + CDP-diacylglycerol (R01799, EC 2.7.7.41). Catalysed by phosphatidate cytidylyltransferase: Cds (139102078).
  Phosphatidylcholine <=> Phosphatidate. Phosphatidylcholine + H2O <=> Phosphatidate + Choline (R01310, EC 3.1.4.4). Catalysed by phospholipase D1/2: Pld; phospholipase D3/4: 139111907.
  Phosphatidate <=> 1-Acyl-sn-glycerol 3-phosphate. Phosphatidate + CoA <=> 1-Acyl-sn-glycerol 3-phosphate + Acyl-CoA (R02241, EC 2.3.1.51). Catalysed by lysophosphatidate acyltransferase: Agpat1 (139108716); lysocardiolipin and lysophospholipid acyltransferase: 139106841; lysophospholipid acyltransferase 1/2: Oys (139111286); lysophosphatidic acid acyltransferase / lysophosphatidylinositol acyltransferase: 139108306.
